Pentose and glucuronate interconversions in Clostridiales bacterium UBA4696 (metagenomic species pangenome msp_0596)
Subsystem of Gut microbiome atlas model msp_0596, a genome-scale metabolic model of Clostridiales bacterium UBA4696 (metagenomic species pangenome msp_0596). It holds 21 reactions.
The model file names no subsystems; reactions are grouped by the subsystem or pathway that their identifiers have in BiGG, VMH, KEGG or MetaCyc, so a group may be only a fragment of its pathway.

reaction | equation | compartment | EC | gene rule | PMID
2,5-dioxopentanoate:NADP+ 5-oxidoreductase | H2O + NADP + 2,5-Dioxopentanoate -> NADPH + 2-Oxoglutarate + 2 H+ | cytosol | 1.2.1.26 | - | -
UDPglucose:NAD+ oxidoreductase | H2O + 2 NAD + UDP-glucose -> 2 NADH + 3 H+ + UDPglucuronate | cytosol | 1.1.1.22 | - | -
D-xylose:NADP+ 1-oxidoreductase | NADP + Xylose <-> NADPH + H+ + D-Xylonolactone | cytosol | 1.1.1.179 | - | -
D-Xylose ketol-isomerase | Xylose <-> D-Lyxulose | cytosol | 5.3.1.5 | - | -
ATP:D-xylulose 5-phosphotransferase | ATP + D-Lyxulose -> ADP + D-Xylulose5-phosphate | cytosol | 2.7.1.17 | - | -
L-ribulose-5-phosphate 4-epimerase | L-ribulose-5-phosphate <-> D-Xylulose5-phosphate | cytosol | 5.1.3.4 | - | -
D-Lyxose ketol-isomerase | D-Lyxulose <-> D-Lyxose | cytosol | 5.3.1.15 | - | -
ATP:D-ribulose 5-phosphotransferase | ATP + D-Ribulose -> ADP + D-Ribulose5-phosphate | cytosol | 2.7.1.16, 2.7.1.47 | - | -
D-Altronate hydro-lyase | D-Altronate -> H2O + 2-keto-3-deoxygluconate | cytosol | 4.2.1.7 | - | -
2-Dehydro-3-deoxy-D-gluconate:NAD+ 5-oxidoreductase | NADH + H+ + 2,5-Diketo-3-deoxy-D-gluconate -> NAD + 2-keto-3-deoxygluconate | cytosol | 1.1.1.125, 1.1.1.127 | - | -
L-Arabinose ketol-isomerase | L-Arabinose <-> L-Ribulose | cytosol | 5.3.1.4 | - | -
ATP:L-ribulose 5-phosphotransferase | ATP + L-Ribulose -> ADP + L-ribulose-5-phosphate | cytosol | 2.7.1.16 | - | -
ATP:L-xylulose 5-phosphotransferase | ATP + L-Lyxulose -> ADP + L-Xylulose 5-phosphate | cytosol | 2.7.1.53 | - | -
ATP:L-rhamnulose 1-phosphotransferase | ATP + L-Lyxulose <-> ADP + L-Xylulose 1-phosphate | cytosol | 2.7.1.5 | - | -
D-Altronate:NAD+ 3-oxidoreductase | NAD + D-Altronate <-> NADH + H+ + D-Tagaturonate | cytosol | 1.1.1.58 | - | -
D-Galacturonate ketol-isomerase | D-Galacturonate <-> D-Tagaturonate | cytosol | 5.3.1.12 | - | -
D-mannonate hydro-lyase | D-Mannonate -> H2O + 2-keto-3-deoxygluconate | cytosol | 4.2.1.8 | - | -
ATP:3-dehydro-L-gulonate 6-phosphotransferase | ATP + 3-Dehydro-L-gulonate -> ADP + 3-keto-L-gulonate-6-phosphate | cytosol | 2.7.1.53 | - | -
rxn05122 | H2O + Digalacturonate -> 2 D-Galacturonate | cytosol | 3.2.1.67 | - | -
beta-D-Glucuronoside glucuronosohydrolase | H2O + Glucuronide -> Alcohol + Glucuronate | cytosol | 3.2.1.31 | - | -
D-Glucuronate ketol-isomerase | Glucuronate <-> D-Fructuronate | cytosol | 5.3.1.12 | - | -